One subsystem of 1A01 (sirno/niche_expansion_data), a genome-scale metabolic model of an organism or community that the file does not name: 94 reactions and 96 genes.
The model file names no subsystems; reactions are grouped by the subsystem or pathway that their identifiers have in BiGG, VMH, KEGG or MetaCyc, so a group may be only a fragment of its pathway.

- D-Ribulose 5-phosphate <=> D-Arabinose 5-phosphate in the cytosol. Arabinose-5-phosphate isomerase (EC 5.3.1.13), encoded by SEED_fig_666_1450_peg_214.
- 1,4-alpha-D-glucan => Maltohexaose in the cytosol. Alpha-amylase, encoded by SEED_fig_666_1450_peg_559.
- Maltose + Maltohexaose => D-Glucose + Maltoheptaose in the cytosol. Amylomaltase (maltohexaose) (EC 2.4.1.25), encoded by SEED_fig_666_1450_peg_661.
- D-Glucose <=> D-Fructose in the cytosol. Xylose isomerase (EC 5.3.1.5), no gene assigned.
- Maltoheptaose + Phosphate <=> D-Glucose 1-phosphate + Maltohexaose in the cytosol. Maltodextrin phosphorylase (maltoheptaose) (EC 2.4.1.1), encoded by SEED_fig_666_1450_peg_662.
- Maltopentaose + Phosphate <=> D-Glucose 1-phosphate + Maltotetraose in the cytosol. Maltodextrin phosphorylase (maltopentaose) (EC 2.4.1.1), encoded by SEED_fig_666_1450_peg_662.
- Maltohexaose + Phosphate <=> D-Glucose 1-phosphate + Maltopentaose in the cytosol. Maltodextrin phosphorylase (maltohexaose) (EC 2.4.1.1), encoded by SEED_fig_666_1450_peg_662.
- D-Glucose 1-phosphate <=> D-Glucose 6-phosphate in the cytosol. Phosphoglucomutase (EC 5.4.2.5), encoded by SEED_fig_666_1450_peg_2103 or SEED_fig_666_1450_peg_2384 or SEED_fig_666_1450_peg_5076.
- Alpha-D-Galactose 1-phosphate + UDPglucose <=> D-Glucose 1-phosphate + UDPgalactose in the cytosol. UDPglucose--hexose-1-phosphate uridylyltransferase (EC 2.7.7.12), encoded by SEED_fig_666_1450_peg_2209.
- UDPglucose <=> UDPgalactose in the cytosol. UDPglucose 4-epimerase (EC 5.1.3.2), encoded by SEED_fig_666_1450_peg_1071 or SEED_fig_666_1450_peg_1778 or SEED_fig_666_1450_peg_2208 or SEED_fig_666_1450_peg_2357.
- Maltose + Maltopentaose => D-Glucose + Maltohexaose in the cytosol. Amylomaltase (maltopentaose) (EC 2.4.1.25), encoded by SEED_fig_666_1450_peg_661.
- Maltose + Maltotetraose => D-Glucose + Maltopentaose in the cytosol. Amylomaltase (maltotetraose) (EC 2.4.1.25), encoded by SEED_fig_666_1450_peg_661.
- H2O + Maltotetraose => D-Glucose + Maltotriose in the cytosol. Maltodextrin glucosidase (maltotetraose), no gene assigned.
- Maltose + Maltotriose => D-Glucose + Maltotetraose in the cytosol. Amylomaltase (maltotriose) (EC 2.4.1.25), encoded by SEED_fig_666_1450_peg_661.
- H2O + Maltotriose => D-Glucose + Maltose in the cytosol. Maltodextrin glucosidase (maltotriose) (EC 3.2.1.20), no gene assigned.
- 1,4-alpha-D-glucan => Maltohexaose in the periplasm. Alpha-amylase (periplasm), encoded by SEED_fig_666_1450_peg_1712.
- Arbutin 6-phosphate + H2O => D-Glucose 6-phosphate + Hydroquinone in the cytosol. Arbutin 6-phosphate glucohydrolase (EC 3.2.1.86), encoded by SEED_fig_666_1450_peg_4316 or SEED_fig_666_1450_peg_770.
- N-acetylmuramate 6-phosphate + H2O => N-Acetyl-D-glucosamine 6-phosphate + D-Lactate in the cytosol. N-acetylmuramate 6-phosphate hydrolase (EC 4.2.1.126), encoded by SEED_fig_666_1450_peg_1439.
- N-Acetyl-D-glucosamine 6-phosphate + H2O => Acetate + D-Glucosamine 6-phosphate in the cytosol. N-acetylglucosamine-6-phosphate deacetylase (EC 3.5.1.25), encoded by SEED_fig_666_1450_peg_2374.
- D-Glucosamine 6-phosphate + H2O => D-Fructose 6-phosphate + Ammonium in the cytosol. Glucosamine-6-phosphate deaminase (EC 3.5.99.6), encoded by SEED_fig_666_1450_peg_3689.
- D-Fructose 6-phosphate + H2O => D-Fructose + Phosphate in the cytosol. D-fructose 6-phosphate phosphatase, encoded by SEED_fig_666_1450_peg_714.
- D-Mannitol 1-phosphate + NAD+ <=> D-Fructose 6-phosphate + H+ + NADH in the cytosol. Mannitol-1-phosphate 5-dehydrogenase (EC 1.1.1.17), encoded by SEED_fig_666_1450_peg_3691.
- D-Mannose 6-phosphate <=> D-Fructose 6-phosphate in the cytosol. Mannose-6-phosphate isomerase (EC 5.3.1.8), encoded by SEED_fig_666_1450_peg_3037.
- NAD+ + D-Sorbitol 6-phosphate <=> D-Fructose 6-phosphate + H+ + NADH in the cytosol. Sorbitol-6-phosphate dehydrogenase (EC 1.1.1.140), no gene assigned.
- N-Acetyl-D-mannosamine 6-phosphate <=> N-Acetyl-D-glucosamine 6-phosphate in the cytosol. N-acetylmannosamine 6-phosphate epimerase (EC 5.1.3.9), no gene assigned.
- D-Glyceraldehyde + H+ + NADH <=> Glycerol + NAD+ in the cytosol. Alcohol dehydrogenase (glycerol) (EC 1.1.1.72), encoded by SEED_fig_666_1450_peg_3112 or SEED_fig_666_1450_peg_3522 or SEED_fig_666_1450_peg_3894.
- ATP + Glycerol => ADP + Glycerol 3-phosphate + H+ in the cytosol. Glycerol kinase (EC 2.7.1.30), encoded by SEED_fig_666_1450_peg_729.
- Glycerol 3-phosphate + NADP+ <=> Dihydroxyacetone phosphate + H+ + NADPH in the cytosol. Glycerol-3-phosphate dehydrogenase (NADP) (EC 1.1.1.94), encoded by SEED_fig_666_1450_peg_1086.
- Dihydroxyacetone phosphate + H2O => Dihydroxyacetone + Phosphate in the cytosol. Alkaline phosphatase (EC 3.1.3.2), encoded by SEED_fig_666_1450_peg_2453.
- Dihydroxyacetone + Phosphoenolpyruvate => Dihydroxyacetone phosphate + Pyruvate in the cytosol. Dihydroxyacetone phosphotransferase (EC 2.7.1.121), encoded by SEED_fig_666_1450_peg_2344 and SEED_fig_666_1450_peg_2345.
- D-Tagatose 1,6-biphosphate <=> Dihydroxyacetone phosphate + Glyceraldehyde 3-phosphate in the cytosol. Tagatose-bisphosphate aldolase (EC 4.1.2.40), no gene assigned.
- Methylisocitrate <=> Pyruvate + Succinate in the cytosol. Methylisocitrate lyase (EC 4.1.3.30), encoded by SEED_fig_666_1450_peg_2988.
- Succinyl-CoA + 3-Methylbutanoic acid <=> Succinate + Isovaleryl-CoA in the cytosol. 3-oxoacid CoA-transferase (Succinyl-CoA: 3-methylbutanoate), no gene assigned.
- 4-Methyl-2-oxopentanoate + CoA + Ferredoxin (oxidized form 4:2) <=> CO2 + H+ + Isovaleryl-CoA + Ferredoxin (reduced form 4:2) in the cytosol. 4-methyl-2-oxopentaoate dehydrogenase (ferredoxin), no gene assigned.
- Glycerol 3-phosphate + H2O => Glycerol + Phosphate in the cytosol. Glycerol-3-phosphatase (EC 3.1.3.21), encoded by SEED_fig_666_1450_peg_2924 or SEED_fig_666_1450_peg_714.
- NAD+ + Butanol <=> Butanal + H+ + NADH in the cytosol. Alcohol dehydrogenase (butanol) (EC 1.1.1, 1.1.1.-), encoded by SEED_fig_666_1450_peg_3894.
- H2O + NADP+ + Propanal => 2 H+ + NADPH + Propionate (n-C3:0) in the cytosol. Aldehyde dehydrogenase (propanal, NADP), encoded by SEED_fig_666_1450_peg_3527.
- ATP + CoA + Propionate (n-C3:0) => ADP + Phosphate + Propanoyl-CoA in the cytosol. Acetate-CoA ligase (ADP-forming) (EC 6.2.1.13), encoded by SEED_fig_666_1450_peg_33.
- H2O + Oxaloacetate + Propanoyl-CoA => 2-Methylcitrate + CoA + H+ in the cytosol. 2-methylcitrate synthase (EC 2.3.3.5), encoded by SEED_fig_666_1450_peg_2989.
- 2-Methylcitrate => Cis-2-Methylaconitate + H2O in the cytosol. 2-methylcitrate dehydratase (EC 4.2.1.79), no gene assigned.
- Cis-2-Methylaconitate + H2O <=> Methylisocitrate in the cytosol. 2-methylisocitrate dehydratase (EC 4.2.1.99), encoded by SEED_fig_666_1450_peg_2096 or SEED_fig_666_1450_peg_2990.
- Phosphate + Propanoyl-CoA => CoA + Propanoyl phosphate in the cytosol. Phosphate acetyltransferase (EC 2.3.1.8), encoded by SEED_fig_666_1450_peg_2516 or SEED_fig_666_1450_peg_3410.
- ADP + Propanoyl phosphate <=> ATP + Propionate (n-C3:0) in the cytosol. Propionate kinase (EC 2.7.2.15), encoded by SEED_fig_666_1450_peg_3307.
- D Arabinose <=> D-Ribulose in the cytosol. L-fucose isomerase (EC 5.3.1.3), encoded by SEED_fig_666_1450_peg_2039.
- L-Arginine + H2O => L-Citrulline + Ammonium in the cytosol. Arginine deiminase (EC 3.5.3.6), encoded by SEED_fig_666_1450_peg_50.
- H2O + 6pgg c => D-Glucose 6-phosphate + D-Glucose in the cytosol. 6-phospho-beta-glucosidase, encoded by SEED_fig_666_1450_peg_4316 or SEED_fig_666_1450_peg_770.
- H2O + Cyclic diguanosine monophosphate => H+ + 5-Phosphoguanylyl(3->5)guanosine in the cytosol. 3,5-cyclic-nucleotide phosphodiesterase, encoded by SEED_fig_666_1450_peg_1960 or SEED_fig_666_1450_peg_2145 or SEED_fig_666_1450_peg_241 or SEED_fig_666_1450_peg_2910 or SEED_fig_666_1450_peg_292 or SEED_fig_666_1450_peg_3238 or SEED_fig_666_1450_peg_4031 or SEED_fig_666_1450_peg_4523 or SEED_fig_666_1450_peg_5016 or SEED_fig_666_1450_peg_5082.
- 2,3-diaminopropionate + H2O => 2 Ammonium + Pyruvate in the cytosol. 2,3-diaminopropionate amonnia lyase (EC 4.3.1.15), encoded by SEED_fig_666_1450_peg_3876 or SEED_fig_666_1450_peg_3909.
- Diacetylchitobiose-6-phosphate + H2O => N-Acetyl-D-glucosamine + N-Acetyl-D-glucosamine 6-phosphate in the cytosol. Diacetylchitobiose-6-phosphate hydrolase, no gene assigned.
- D-tartrate => H2O + Oxaloacetate in the cytosol. D(-)-tartrate dehydratase (EC 4.2.1.81), no gene assigned.
- Butanoyl-CoA + FAD + H2O + NAD+ => Acetoacetyl-CoA + FADH2 + H+ + NADH in the cytosol. Fatty acid oxidation (Butanoyl-CoA ), encoded by SEED_fig_666_1450_peg_1721 and SEED_fig_666_1450_peg_2314.
- ATP + D-Fructose 1-phosphate => ADP + D-Fructose 1,6-bisphosphate + H+ in the cytosol. Fructose-1-phosphate kinase (EC 2.7.1.56), encoded by SEED_fig_666_1450_peg_4902.
- Glycerol 2-phosphate + H2O => Glycerol + Phosphate in the cytosol. Glycerol-2-phosphate phosphatase (EC 3.1.3.19), encoded by SEED_fig_666_1450_peg_812.
- Beta D-Galactose => D-Galactose in the periplasm. Aldose-1-epimerase (EC 5.1.3.3), encoded by SEED_fig_666_1450_peg_2211.
- H2O + Melibiose => D-Galactose + D-Glucose in the cytosol. A-galactosidase (melibiose) (EC 3.2.1.22), encoded by SEED_fig_666_1450_peg_2192 or SEED_fig_666_1450_peg_3904.
- ATP + D-Galactose <=> ADP + Alpha-D-Galactose 1-phosphate + H+ in the cytosol. Galactokinase (EC 2.7.1.6), encoded by SEED_fig_666_1450_peg_2210.
- D-Glucarate => 5-Dehydro-4-deoxy-D-glucarate + H2O in the cytosol. Glucarate dehydratase (EC 4.2.1.40), no gene assigned.
- 5-Dehydro-4-deoxy-D-glucarate => 2-Hydroxy-3-oxopropanoate + Pyruvate in the cytosol. 5-dehydro-4-deoxyglucarate aldolase (EC 4.1.2.20), encoded by SEED_fig_666_1450_peg_4956.
- Hydroxypyruvate <=> 2-Hydroxy-3-oxopropanoate in the cytosol. Hydroxypyruvate isomerase (EC 5.3.1.22), encoded by SEED_fig_666_1450_peg_3580 or SEED_fig_666_1450_peg_699.
- 2-Hydroxy-3-oxopropanoate + H+ + NADH <=> (R)-Glycerate + NAD+ in the cytosol. Tartronate semialdehyde reductase (EC 1.1.1.60), encoded by SEED_fig_666_1450_peg_2874 or SEED_fig_666_1450_peg_3579 or SEED_fig_666_1450_peg_3743 or SEED_fig_666_1450_peg_702.
- Galactitol 1-phosphate + NAD+ <=> H+ + NADH + D-Tagatose 6-phosphate in the cytosol. Galactitol-1-phosphate dehydrogenase (EC 1.1.1.251, 1.1.1.), no gene assigned.
- ATP + D-Tagatose 6-phosphate => ADP + H+ + D-Tagatose 1,6-biphosphate in the cytosol. Phosphofructokinase (EC 2.7.1.56), encoded by SEED_fig_666_1450_peg_4902 or SEED_fig_666_1450_peg_62.
- ATP + D-Gluconate => 6-Phospho-D-gluconate + ADP + H+ in the cytosol. Gluconokinase (EC 2.7.1.12), encoded by SEED_fig_666_1450_peg_4812.
- D-Glucuronate <=> D-Fructuronate in the cytosol. Glucuronate isomerase (D-glucuronate) (EC 5.3.1.12), encoded by SEED_fig_666_1450_peg_3934.
- D-Mannonate + NAD+ <=> D-Fructuronate + H+ + NADH in the cytosol. Mannonate oxidoreductase (EC 1.1.1.57), encoded by SEED_fig_666_1450_peg_3935.
- D-Galacturonate <=> D-Tagaturonate in the cytosol. Glucuronate isomerase (D-galacturonate) (EC 5.3.1.12), encoded by SEED_fig_666_1450_peg_3934.
- H+ + Hydroxypyruvate + NADH => (R)-Glycerate + NAD+ in the cytosol. Hydroxypyruvate reductase (NADH) (EC 1.1.1.81), encoded by SEED_fig_666_1450_peg_1612 or SEED_fig_666_1450_peg_19.
- H+ + Hydroxypyruvate + NADPH => (R)-Glycerate + NADP+ in the cytosol. Hydroxypyruvate reductase (NADPH) (EC 1.1.1.81), encoded by SEED_fig_666_1450_peg_19.
- Acetyl-CoA + Hexanoate (n-C6:0) => Acetate + Hexanoyl-CoA (n-C6:0CoA) in the cytosol. Acetyl-CoA:hexanoate-CoA transferase (EC 2.8.3.8), no gene assigned.
- H2O + Lactose => D-Galactose + D-Glucose in the cytosol. B-galactosidase (EC 3.2.1.23), encoded by SEED_fig_666_1450_peg_2199 or SEED_fig_666_1450_peg_2206.
- H2O + L-Lactaldehyde + NAD+ => 2 H+ + L-Lactate + NADH in the cytosol. Lactaldehyde dehydrogenase (EC 1.2.1.22), encoded by SEED_fig_666_1450_peg_2483 or SEED_fig_666_1450_peg_3527.
- H+ + L-Lactaldehyde + NADH <=> (S)-Propane-1,2-diol + NAD+ in the cytosol. Lacaldehyde reductase (S-propane-1,2-diol forming) (EC 1.1.1.77), encoded by SEED_fig_666_1450_peg_273.
- H2O + 2(alpha-D-Mannosyl-6-phosphate)-D-glycerate => (R)-Glycerate + D-Mannose 6-phosphate in the cytosol. 2-O-alpha-mannosyl-6-phosphate-D-glycerate hydrolase (EC 3.2.1.170), encoded by SEED_fig_666_1450_peg_3039.
- D-Mannose 1-phosphate <=> D-Mannose 6-phosphate in the cytosol. Phosphomannomutase (EC 5.4.2.8), encoded by SEED_fig_666_1450_peg_2103 or SEED_fig_666_1450_peg_4776.
- D-Mannonate => 2-Dehydro-3-deoxy-D-gluconate + H2O in the cytosol. D-mannonate hydrolyase (EC 4.2.1.8), encoded by SEED_fig_666_1450_peg_3940.
- 2-Dehydro-3-deoxy-D-gluconate + ATP => 2-Dehydro-3-deoxy-D-gluconate 6-phosphate + ADP + H+ in the cytosol. 2-dehydro-3-deoxygluconokinase (EC 2.7.1.45), encoded by SEED_fig_666_1450_peg_2863.
- 2-Oxobutanoate + CoA => Formate + Propanoyl-CoA in the cytosol. 2-Oxobutanoate formate lyase (EC 2.3.1.54), encoded by SEED_fig_666_1450_peg_1479 or SEED_fig_666_1450_peg_2567 or SEED_fig_666_1450_peg_2569 or (SEED_fig_666_1450_peg_1479 and SEED_fig_666_1450_peg_2567) or (SEED_fig_666_1450_peg_2567 and SEED_fig_666_1450_peg_2569) or (SEED_fig_666_1450_peg_1479 and SEED_fig_666_1450_peg_2567 and SEED_fig_666_1450_peg_2569).
- 2-Phosphoglycolate + H2O => Glycolate + Phosphate in the cytosol. Phosphoglycolate phosphatase (EC 3.1.3.18), encoded by SEED_fig_666_1450_peg_107 or SEED_fig_666_1450_peg_3511 or SEED_fig_666_1450_peg_3542.
- Alpha-D-Ribose 1-phosphate <=> Alpha-D-Ribose 5-phosphate in the cytosol. Phosphopentomutase (EC 5.4.2, 5.4.2.2, 5.4.2.7), encoded by SEED_fig_666_1450_peg_2103 or SEED_fig_666_1450_peg_2159 or SEED_fig_666_1450_peg_4776.
- H2O + Alpha-D-Ribose 5-phosphate => Phosphate + D-Ribose in the cytosol. Ribose 5-phosphate phosphatase, encoded by SEED_fig_666_1450_peg_714.
- ATP + D-Ribose => ADP + H+ + Alpha-D-Ribose 5-phosphate in the cytosol. Ribokinase (EC 2.7.1.15), encoded by SEED_fig_666_1450_peg_4924.
- 2-Deoxy-D-ribose 1-phosphate <=> 2-Deoxy-D-ribose 5-phosphate in the cytosol. Phosphopentomutase 2 (deoxyribose) (EC 5.4.2.7), encoded by SEED_fig_666_1450_peg_2159.
- 2-Deoxy-D-ribose 5-phosphate => Acetaldehyde + Glyceraldehyde 3-phosphate in the cytosol. Deoxyribose-phosphate aldolase (EC 4.1.2.4), encoded by SEED_fig_666_1450_peg_2157.
- Acetaldehyde + H2O + NAD+ => Acetate + 2 H+ + NADH in the cytosol. Aldehyde dehydrogenase (acetaldehyde, NAD) (EC 1.2.1.5), encoded by SEED_fig_666_1450_peg_3498 or SEED_fig_666_1450_peg_3527 or SEED_fig_666_1450_peg_4974.
- Acetaldehyde + H2O + NADP+ => Acetate + 2 H+ + NADPH in the cytosol. Aldehyde dehydrogenase (acetaldehyde, NADP) (EC 1.2.1.5), encoded by SEED_fig_666_1450_peg_3527.
- H2O + Sucrose => D-Fructose + D-Glucose in the cytosol. Sucrose hydrolyzing enzyme (EC 3.2.1.48), no gene assigned.
- 2-Oxoglutarate + O2 + Taurine => Aminoacetaldehyde + CO2 + H+ + Sulfite + Succinate in the cytosol. Taurine dioxygenase (EC 1.14.11.17), encoded by SEED_fig_666_1450_peg_409.
- H2O + Alpha,alpha'-Trehalose 6-phosphate => D-Glucose 6-phosphate + D-Glucose in the cytosol. Trehalose-6-phosphate hydrolase (EC 3.2.1.93), encoded by SEED_fig_666_1450_peg_2263.
- H2O + Trehalose => 2 D-Glucose in the cytosol. Alpha,alpha-trehalase (EC 3.2.1.28), no gene assigned.
- H2O + UDP-N-acetyl-D-galactosamine => N-Acetyl-D-galactosamine 1-phosphate + 2 H+ + UMP in the periplasm. UDP-N-acetyl-D-galactosamine pyrophosphohydrolase (periplasm) (EC 3.6.1.45), encoded by SEED_fig_666_1450_peg_4112.
- H2O + UDP-N-acetyl-D-glucosamine => N-Acetyl-D-glucosamine 1-phosphate + 2 H+ + UMP in the periplasm. UDP-N-acetyl-D-glucosamine pyrophosphohydrolase (periplasm) (EC 3.6.1.45), encoded by SEED_fig_666_1450_peg_4112.
- H2O + UDPgalactose => Alpha-D-Galactose 1-phosphate + 2 H+ + UMP in the periplasm. UDPgalactose pyrophosphohydrolase (EC 3.6.1.45), encoded by SEED_fig_666_1450_peg_4112.
- H2O + UDPglucose => D-Glucose 1-phosphate + 2 H+ + UMP in the periplasm. UDPglucose pyrophosphohydrolase (EC 3.6.1.9), encoded by SEED_fig_666_1450_peg_4112.
- H2O + UDP-D-glucuronate => D-Glucuronate 1-phosphate + 2 H+ + UMP in the periplasm. UDP-D-glucuronate pyrophosphohydrolase (periplasm), encoded by SEED_fig_666_1450_peg_4112.

Genes: SEED_fig_666_1450_peg_214, SEED_fig_666_1450_peg_559, SEED_fig_666_1450_peg_1712, SEED_fig_666_1450_peg_4316, SEED_fig_666_1450_peg_770, SEED_fig_666_1450_peg_33, SEED_fig_666_1450_peg_1439, SEED_fig_666_1450_peg_2374, SEED_fig_666_1450_peg_3112, SEED_fig_666_1450_peg_3522, SEED_fig_666_1450_peg_3894, SEED_fig_666_1450_peg_3498, SEED_fig_666_1450_peg_3527, SEED_fig_666_1450_peg_4974, SEED_fig_666_1450_peg_2453, SEED_fig_666_1450_peg_661, SEED_fig_666_1450_peg_2039, SEED_fig_666_1450_peg_50, SEED_fig_666_1450_peg_1960, SEED_fig_666_1450_peg_2145, SEED_fig_666_1450_peg_241, SEED_fig_666_1450_peg_2910, SEED_fig_666_1450_peg_292, SEED_fig_666_1450_peg_3238, SEED_fig_666_1450_peg_4031, SEED_fig_666_1450_peg_4523, SEED_fig_666_1450_peg_5016, SEED_fig_666_1450_peg_5082, SEED_fig_666_1450_peg_3876, SEED_fig_666_1450_peg_3909, SEED_fig_666_1450_peg_2863, SEED_fig_666_1450_peg_2344, SEED_fig_666_1450_peg_2345, SEED_fig_666_1450_peg_2157, SEED_fig_666_1450_peg_714, SEED_fig_666_1450_peg_1721, SEED_fig_666_1450_peg_2314, SEED_fig_666_1450_peg_4902, SEED_fig_666_1450_peg_812, SEED_fig_666_1450_peg_1086, SEED_fig_666_1450_peg_2924, SEED_fig_666_1450_peg_3689, SEED_fig_666_1450_peg_2210, SEED_fig_666_1450_peg_2211, SEED_fig_666_1450_peg_2192, SEED_fig_666_1450_peg_3904, SEED_fig_666_1450_peg_4956, SEED_fig_666_1450_peg_729, SEED_fig_666_1450_peg_4812, SEED_fig_666_1450_peg_3934, SEED_fig_666_1450_peg_3580, SEED_fig_666_1450_peg_699, SEED_fig_666_1450_peg_1612, SEED_fig_666_1450_peg_19, SEED_fig_666_1450_peg_2199, SEED_fig_666_1450_peg_2206, SEED_fig_666_1450_peg_2483, SEED_fig_666_1450_peg_273, SEED_fig_666_1450_peg_3691, SEED_fig_666_1450_peg_3037, SEED_fig_666_1450_peg_3935, SEED_fig_666_1450_peg_3039, SEED_fig_666_1450_peg_2988, SEED_fig_666_1450_peg_2989, SEED_fig_666_1450_peg_2096, SEED_fig_666_1450_peg_2990, SEED_fig_666_1450_peg_662, SEED_fig_666_1450_peg_3940, SEED_fig_666_1450_peg_1479, SEED_fig_666_1450_peg_2567, SEED_fig_666_1450_peg_2569, SEED_fig_666_1450_peg_62, SEED_fig_666_1450_peg_107, SEED_fig_666_1450_peg_3511, SEED_fig_666_1450_peg_3542, SEED_fig_666_1450_peg_2103, SEED_fig_666_1450_peg_2384, SEED_fig_666_1450_peg_5076, SEED_fig_666_1450_peg_4776, SEED_fig_666_1450_peg_3307, SEED_fig_666_1450_peg_2159, SEED_fig_666_1450_peg_2516, SEED_fig_666_1450_peg_3410, SEED_fig_666_1450_peg_4924, SEED_fig_666_1450_peg_409, SEED_fig_666_1450_peg_2263, SEED_fig_666_1450_peg_2874, SEED_fig_666_1450_peg_3579, SEED_fig_666_1450_peg_3743, SEED_fig_666_1450_peg_702, SEED_fig_666_1450_peg_4112, SEED_fig_666_1450_peg_1071, SEED_fig_666_1450_peg_1778, SEED_fig_666_1450_peg_2208, SEED_fig_666_1450_peg_2357, SEED_fig_666_1450_peg_2209

Subsystem: Alternate Carbon Metabolism